Glycine, serine and threonine metabolism - Salmonella enterica subsp. enterica serovar Paratyphi C
KEGG pathway sei00260
Organism: Salmonella enterica subsp. enterica serovar Paratyphi C (Prokaryotes > Bacteria > Enterobacteria > Salmonella)
Genes are placed on KEGG's reference pathway by orthology. The organism may not use every step.
Class: Metabolism > Amino acid metabolism

Serine is derived from 3-phospho-D-glycerate, an intermediate of glycolysis, and glycine is derived from serine. Threonine is an essential amino acid, which animals cannot synthesize. In bacteria and plants, threonine is derived from aspartate.

Threonine biosynthesis, aspartate => homoserine => threonine (module M00018, complete in this genome)
1) L-Aspartate => 4-Phospho-L-aspartate. ATP + L-Aspartate <=> ADP + 4-Phospho-L-aspartate (R00480, EC 2.7.2.4). Catalysed by aspartate kinase: lysC (SPC_4281); bifunctional aspartokinase / homoserine dehydrogenase 1: thrA (SPC_0002); bifunctional aspartokinase / homoserine dehydrogenase 2: metL (SPC_4210).
2) 4-Phospho-L-aspartate => L-Aspartate 4-semialdehyde. L-Aspartate 4-semialdehyde + Orthophosphate + NADP+ <=> 4-Phospho-L-aspartate + NADPH + H+ (R02291, EC 1.2.1.11). Catalysed by aspartate-semialdehyde dehydrogenase: asd (SPC_3608).
3) L-Aspartate 4-semialdehyde <=> L-Homoserine. L-Homoserine + NAD+ <=> L-Aspartate 4-semialdehyde + NADH + H+ (R01773, EC 1.1.1.3). Catalysed by bifunctional aspartokinase / homoserine dehydrogenase 1: thrA; bifunctional aspartokinase / homoserine dehydrogenase 2: metL. Alternatively: L-Homoserine + NADP+ <=> L-Aspartate 4-semialdehyde + NADPH + H+ (R01775, EC 1.1.1.3). Catalysed by bifunctional aspartokinase / homoserine dehydrogenase 1: thrA; bifunctional aspartokinase / homoserine dehydrogenase 2: metL.
4) L-Homoserine => O-Phospho-L-homoserine. ATP + L-Homoserine <=> ADP + O-Phospho-L-homoserine (R01771, EC 2.7.1.39). Catalysed by homoserine kinase: thrB (SPC_0003).
5) O-Phospho-L-homoserine => L-Threonine. O-Phospho-L-homoserine + H2O <=> L-Threonine + Orthophosphate (R01466, EC 4.2.3.1). Catalysed by threonine synthase: thrC (SPC_0004).

Serine biosynthesis, glycerate-3P => serine (module M00020, complete in this genome)
1) 3-Phospho-D-glycerate <=> 3-Phosphonooxypyruvate. 3-Phospho-D-glycerate + NAD+ <=> 3-Phosphonooxypyruvate + NADH + H+ (R01513, EC 1.1.1.95). Catalysed by D-3-phosphoglycerate dehydrogenase / 2-oxoglutarate reductase: serA (SPC_3123).
2) 3-Phosphonooxypyruvate <=> O-Phospho-L-serine. O-Phospho-L-serine + 2-Oxoglutarate <=> 3-Phosphonooxypyruvate + L-Glutamate (R04173, EC 2.6.1.52). Catalysed by phosphoserine aminotransferase: serC (SPC_0976).
3) O-Phospho-L-serine => L-Serine. O-Phospho-L-serine + H2O <=> L-Serine + Orthophosphate (R00582, EC 3.1.3.3). Catalysed by phosphoserine phosphatase: serB (SPC_4711).

Glycine cleavage system (module M00621, partly present)
1) Glycine + Lipoylprotein <=> [Protein]-S8-aminomethyldihydrolipoyllysine + CO2 (R03425, EC 1.4.4.2). Catalysed by glycine cleavage system P protein (glycine dehydrogenase): gcvP (SPC_3113).
2) [Protein]-S8-aminomethyldihydrolipoyllysine + Tetrahydrofolate <=> Dihydrolipoylprotein + 5,10-Methylenetetrahydrofolate + Ammonia (R04125, EC 2.1.2.10). Catalysed by glycine cleavage system T protein (aminomethyltransferase): gcvT (SPC_3115).
3) Dihydrolipoylprotein => Lipoylprotein. Reaction R03815. No gene is listed for this step.
4) From the substrate of step 2: Glycine + Tetrahydrofolate => Ammonia + 5,10-Methylenetetrahydrofolate. Glycine + Tetrahydrofolate + NAD+ <=> 5,10-Methylenetetrahydrofolate + Ammonia + CO2 + NADH + H+ (R01221, EC 1.4.1.27). Catalysed by glycine cleavage system P protein (glycine dehydrogenase): gcvP; glycine cleavage system T protein (aminomethyltransferase): gcvT; glycine cleavage system H protein: gcvH (SPC_3114).

Further reactions
- Glycine <=> L-Serine. 5,10-Methylenetetrahydrofolate + Glycine + H2O <=> Tetrahydrofolate + L-Serine (R00945, EC 2.1.2.1). Catalysed by glycine hydroxymethyltransferase: glyA (SPC_1096).
- L-Serine => Pyruvate. L-Serine <=> Pyruvate + Ammonia (R00220, EC 4.3.1.17, 4.3.1.19). Catalysed by L-serine dehydratase: sdhL (SPC_1506), sdaA (SPC_1903), sdaB (SPC_3028), tdcG (SPC_3316); threonine dehydratase: tdcB (SPC_3320), ilvA (SPC_4018).
- L-Threonine <=> Glycine. L-Threonine <=> Glycine + Acetaldehyde (R00751, EC 4.1.2.48). Catalysed by threonine aldolase: ybjU (SPC_0936).
- Glycine <=> L-2-Amino-3-oxobutanoic acid. Acetyl-CoA + Glycine <=> CoA + L-2-Amino-3-oxobutanoic acid (R00371, EC 2.3.1.29). Catalysed by glycine C-acetyltransferase: kbl (SPC_3791).
- Glycine <=> L-Allothreonine. L-Allothreonine <=> Glycine + Acetaldehyde (R06171, EC 4.1.2.48). Catalysed by threonine aldolase: ybjU.
- L-Allothreonine => L-2-Amino-3-oxobutanoic acid. L-Allothreonine + NADP+ <=> L-2-Amino-3-oxobutanoic acid + NADPH + H+ (R10851, EC 1.1.1.381). Catalysed by 3-hydroxy acid dehydrogenase / malonic semialdehyde reductase: ydfG (SPC_2218).
- L-Threonine => 2-Oxobutanoate. L-Threonine <=> 2-Oxobutanoate + Ammonia (R00996, EC 4.3.1.19). Catalysed by threonine dehydratase: tdcB, ilvA.
- L-Threonine => L-2-Amino-3-oxobutanoic acid. L-Threonine + NAD+ <=> L-2-Amino-3-oxobutanoic acid + NADH + H+ (R01465, EC 1.1.1.103). Catalysed by threonine 3-dehydrogenase: tdh (SPC_3790).
- L-Serine <=> D-Serine (R00589, EC 5.1.1.10). Catalysed by amino-acid racemase: ygeA (SPC_3073).
- D-Serine <=> Pyruvate. D-Serine <=> Pyruvate + Ammonia (R00221, EC 4.3.1.18). Catalysed by D-serine dehydratase: dsdA (SPC_3885).
- L-Serine => Phosphatidylserine. CDP-diacylglycerol + L-Serine <=> CMP + Phosphatidylserine (R01800, EC 2.7.8.8). Catalysed by CDP-diacylglycerol---serine O-phosphatidyltransferase: pssA (SPC_2764).
- L-Serine => L-Tryptophan. L-Serine + Indoleglycerol phosphate <=> L-Tryptophan + D-Glyceraldehyde 3-phosphate + H2O (R02722, EC 4.2.1.20). Catalysed by tryptophan synthase alpha chain: trpA (SPC_2002); tryptophan synthase beta chain: trpB (SPC_2003).
- D-Glycerate <=> Hydroxypyruvate. D-Glycerate + NAD+ <=> Hydroxypyruvate + NADH + H+ (R01388, EC 1.1.1.81). Catalysed by glyoxylate/hydroxypyruvate/2-ketogluconate reductase: yiaE (SPC_3725); glyoxylate/hydroxypyruvate reductase: ycdW (SPC_2615).
- D-Glycerate <=> Hydroxypyruvate. D-Glycerate + NADP+ <=> Hydroxypyruvate + NADPH + H+ (R01392, EC 1.1.1.79, 1.1.1.81). Catalysed by glyoxylate/hydroxypyruvate/2-ketogluconate reductase: yiaE; glyoxylate/hydroxypyruvate reductase: ycdW.
- D-Glycerate => 2-Phospho-D-glycerate. D-Glycerate + ATP <=> 2-Phospho-D-glycerate + ADP (R08572, EC 2.7.1.165). Catalysed by glycerate 2-kinase: glxK (SPC_0539), SPC_1167, SPC_3016, garK (SPC_3323).
- 2-Phospho-D-glycerate <=> 3-Phospho-D-glycerate (R01518, EC 5.4.2.11, 5.4.2.12). Catalysed by 2,3-bisphosphoglycerate-dependent phosphoglycerate mutase: gpmA (SPC_0768); 2,3-bisphosphoglycerate-independent phosphoglycerate mutase: pmgI (SPC_3786); 2,3-bisphosphoglycerate-dependent phosphoglycerate mutase: gpmB (SPC_4718).

Compounds on the reference map, across all species
CO2; Ammonia; Pyruvate; Glycine; Glyoxylate; L-Aspartate; L-Serine; L-Tryptophan; L-Cysteine; Tetrahydrofolate; 2-Oxobutanoate; Choline; 5,10-Methylenetetrahydrofolate; Hydroxypyruvate; L-Threonine; 3-Phospho-D-glycerate; Sarcosine; D-Glycerate; L-Homoserine; Creatine; 5-Aminolevulinate; L-Aspartate 4-semialdehyde; Methylglyoxal; Betaine aldehyde; Guanidinoacetate; 2-Phospho-D-glycerate; Betaine; D-Serine; 1,3-Diaminopropane; O-Phospho-L-serine; N,N-Dimethylglycine; O-Phospho-L-homoserine; [Protein]-S8-aminomethyldihydrolipoyllysine; Aminoacetone; Lipoylprotein; L-Cystathionine; Phosphatidylserine; Dihydrolipoylprotein; 4-Phospho-L-aspartate; (R)-1-Aminopropan-2-ol; 3-Phosphonooxypyruvate; L-2,4-Diaminobutanoate; L-2-Amino-3-oxobutanoic acid; L-Allothreonine; Ectoine; N(gamma)-Acetyldiaminobutyrate; 5-Hydroxyectoine; N(alpha)-Acetyl-L-2,4-diaminobutyrate

Modules complete in this genome
- Serine biosynthesis, glycerate-3P => serine (M00020)
- Threonine biosynthesis, aspartate => homoserine => threonine (M00018)

Related pathways
- Glycolysis / Gluconeogenesis; Citrate cycle (TCA cycle); Purine metabolism; Alanine, aspartate and glutamate metabolism; Cysteine and methionine metabolism; Valine, leucine and isoleucine biosynthesis; Lysine biosynthesis; Arginine and proline metabolism; Cyanoamino acid metabolism; D-Amino acid metabolism; Glycerophospholipid metabolism; Sphingolipid metabolism; Pyruvate metabolism; Glyoxylate and dicarboxylate metabolism; Propanoate metabolism; Methane metabolism; Porphyrin metabolism; Sulfur metabolism
